One subsystem of KBase model GCF_000473995.1, a genome-scale metabolic model of Clostridium saccharobutylicum DSM 13864: 96 reactions and 18 genes.
The model file names no subsystems; reactions are grouped by the subsystem or pathway that their identifiers have in BiGG, VMH, KEGG or MetaCyc, so a group may be only a fragment of its pathway.

1. Lysophospholipase L1 (2-acylglycerophosphoethanolamine, n-C16:1) (periplasm), EC 3.1.1.5
   H2O + 1-Acyl-sn-glycero-3-phosphoethanolamine hexadec-9-enoyl <-> H+ + Glycerophosphoethanolamine + hexadecenoate  (cytosol)
   Genes: CLSA_RS07935 and CLSA_RS18565

2. Lysophospholipase L2 (2-acylglycerophosphoethanolamine, n-C12:0), EC 3.1.1.5
   H2O + 2-Acyl-sn-glycero-3-phosphoethanolamine dodecanoyl <-> H+ + Glycerophosphoethanolamine + ddca  (cytosol)
   Genes: CLSA_RS07935 and CLSA_RS18565

3. Lysophospholipase L1 (2-acylglycerophosphoethanolamine, n-C18:1) (periplasm), EC 3.1.1.5
   H2O + L-2-Lysophosphatidylethanolamine <-> H+ + Glycerophosphoethanolamine + octadecenoate  (cytosol)
   Genes: CLSA_RS07935 and CLSA_RS18565

4. Lysophospholipase L2 (2-acylglycerophosphoethanolamine, n-C16:0), EC 3.1.1.5
   H2O + 2-Acyl-sn-glycero-3-phosphoethanolamine (n-C16:0) <-> H+ + Palmitate + Glycerophosphoethanolamine  (cytosol)
   Genes: CLSA_RS07935 and CLSA_RS18565

5. Lysophospholipase L1 (2-acylglycerophosphotidate, n-C16:0) (periplasm), EC 3.1.1.5
   H2O + 1-hexadecanoyl-sn-glycerol 3-phosphate <-> 2 H+ + Glycerol-3-phosphate + Palmitate  (cytosol)
   Genes: CLSA_RS07935 and CLSA_RS18565

6. Lysophospholipase L2 (2-acylglycerophosphotidate, n-C12:0), EC 3.1.1.5
   H2O + 2-dodecanoyl-sn-glycerol 3-phosphate <-> 2 H+ + Glycerol-3-phosphate + ddca  (cytosol)
   Genes: CLSA_RS07935 and CLSA_RS18565

7. Lysophospholipase L1 (2-acylglycerophosphotidate, n-C12:0) (periplasm), EC 3.1.1.5
   H2O + 1-dodecanoyl-sn-glycerol 3-phosphate <-> H+ + Glycerol-3-phosphate + ddca  (cytosol)
   Genes: CLSA_RS07935 and CLSA_RS18565

8. Lysophospholipase L2 (2-acylglycerophosphotidate, n-C18:1), EC 3.1.1.5
   H2O + 2-octadec-11-enoyl-sn-glycerol 3-phosphate <-> 2 H+ + Glycerol-3-phosphate + octadecenoate  (cytosol)
   Genes: CLSA_RS07935 and CLSA_RS18565

9. Lysophospholipase L1 (2-acylglycerophosphotidate, n-C18:1) (periplasm), EC 3.1.1.5
   H2O + 1-octadec-11-enoyl-sn-glycerol 3-phosphate <-> 2 H+ + Glycerol-3-phosphate + octadecenoate  (cytosol)
   Genes: CLSA_RS07935 and CLSA_RS18565

10. sn-Glycerol-3-phosphate:NADP+ 2-oxidoreductase, EC 1.1.1.94
   NADP + Glycerol-3-phosphate <-> NADPH + H+ + Glycerone-phosphate  (cytosol)
   Genes: CLSA_RS08810 and CLSA_RS06625
   KEGG R00844

11. sn-Glycerol-3-phosphate:NAD+ 2-oxidoreductase, EC 1.1.1.8, 1.1.1.94
   NAD + Glycerol-3-phosphate <-> NADH + H+ + Glycerone-phosphate  (cytosol)
   Genes: CLSA_RS08810 and CLSA_RS06625
   KEGG R00842

12. glycerol-3-phosphate acyltransferase (C18:0), EC 2.3.1.15
   H+ + Glycerol-3-phosphate + Octadecanoyl-ACP -> ACP + 1-octadecanoyl-sn-glycerol 3-phosphate  (cytosol)
   Genes: plsX and plsY

13. Lysophospholipase L1 (2-acylglycerophosphotidate, n-C18:0) (periplasm), EC 3.1.1.5
   H2O + 1-octadecanoyl-sn-glycerol 3-phosphate <-> H+ + Glycerol-3-phosphate + ocdca  (cytosol)
   Genes: CLSA_RS07935 and CLSA_RS18565

14. Phosphatidylglycerol synthase (n-C16:0), EC 2.7.8.5
   Glycerol-3-phosphate + CDP-1,2-dihexadecanoylglycerol <-> CMP + Phosphatidylglycerophosphate dihexadecanoyl  (cytosol)
   Genes: pgsA and CLSA_RS18380

15. Phosphatidylglycerol synthase (n-C18:1), EC 2.7.8.5
   Glycerol-3-phosphate + CDP-1,2-dioctadec-11-enoylglycerol <-> CMP + Phosphatidylglycerophosphate dioctadec-11-enoyl  (cytosol)
   Genes: pgsA and CLSA_RS18380

16. Lysophospholipase L2 (2-acylglycerophosphotidate, n-C18:0), EC 3.1.1.5
   H2O + 2-octadecanoyl-sn-glycerol 3-phosphate <-> 2 H+ + Glycerol-3-phosphate + ocdca  (cytosol)
   Genes: CLSA_RS07935 and CLSA_RS18565

17. Lysophospholipase L2 (2-acylglycerophosphotidate, n-C16:1), EC 3.1.1.5
   H2O + 2-hexadec-9-enoyl-sn-glycerol 3-phosphate <-> 2 H+ + Glycerol-3-phosphate + hexadecenoate  (cytosol)
   Genes: CLSA_RS07935 and CLSA_RS18565

18. glycerol-3-phosphate acyltransferase (C12:0), EC 2.3.1.15
   Glycerol-3-phosphate + Dodecanoyl-ACP -> ACP + 1-dodecanoyl-sn-glycerol 3-phosphate  (cytosol)
   Genes: plsX and plsY

19. 1-tetradecanoyl-sn-glycerol 3-phosphate O-acyltransferase (n-C12:0), EC 2.3.1.51
   H+ + Dodecanoyl-ACP + 1-dodecanoyl-sn-glycerol 3-phosphate -> ACP + 1,2-didodecanoyl-sn-glycerol 3-phosphate  (cytosol)
   Genes: CLSA_RS21455 and CLSA_RS19485 and CLSA_RS12645

20. CDP-diacylglycerol synthetase (n-C12:0), EC 2.7.7.41
   CTP + 1,2-didodecanoyl-sn-glycerol 3-phosphate <-> PPi + H+ + CDP-1,2-didodecanoylglycerol  (cytosol)
   Genes: CLSA_RS06920

21. Phosphatidylserine syntase (n-C12:0), EC 2.7.8.8
   L-Serine + CDP-1,2-didodecanoylglycerol -> CMP + 2 H+ + phosphatidylserine didodecanoyl  (cytosol)
   Genes: pssA

22. Phosphatidylserine decarboxylase (n-C12:0), EC 4.1.1.65
   2 H+ + phosphatidylserine didodecanoyl <-> CO2 + phosphatidylethanolamine didodecanoyl  (cytosol)
   Genes: CLSA_RS12205 and CLSA_RS00160

23. Phosphatidylglycerol synthase (n-C12:0), EC 2.7.8.5
   Glycerol-3-phosphate + CDP-1,2-didodecanoylglycerol <-> CMP + Phosphatidylglycerophosphate didodecanoyl  (cytosol)
   Genes: pgsA and CLSA_RS18380

24. diacylglycerol kinase (n-C12:0), EC 2.7.1.107
   ATP + 1,2-Diacyl-sn-glycerol didodecanoyl <-> ADP + 1,2-didodecanoyl-sn-glycerol 3-phosphate  (cytosol)
   Genes: CLSA_RS05350

25. Phosphatidylglycerol synthase (n-C18:0), EC 2.7.8.5
   Glycerol-3-phosphate + CDP-1,2-dioctadecanoylglycerol <-> CMP + Phosphatidylglycerophosphate dioctadecanoyl  (cytosol)
   Genes: pgsA and CLSA_RS18380

26. phosphatidylglycerol phosphate phosphatase (n-C18:0), EC 3.1.3.27
   H2O + Phosphatidylglycerophosphate dioctadecanoyl -> Phosphate + H+ + Phosphatidylglycerol dioctadecanoyl  (cytosol)

27. Lysophospholipase L2 (2-acylglycerophosphotidate, n-C16:0), EC 3.1.1.5
   H2O + 2-hexadecanoyl-sn-glycerol 3-phosphate <-> 2 H+ + Glycerol-3-phosphate + Palmitate  (cytosol)
   Genes: CLSA_RS07935 and CLSA_RS18565

28. glycerol-3-phosphate acyltransferase (C14:0), EC 2.3.1.15
   Glycerol-3-phosphate + Myristoyl-ACP -> ACP + 1-tetradecanoyl-sn-glycerol 3-phosphate  (cytosol)
   Genes: plsX and plsY

29. 1-tetradecanoyl-sn-glycerol 3-phosphate O-acyltransferase (n-C14:0), EC 2.3.1.51
   H+ + Myristoyl-ACP + 1-tetradecanoyl-sn-glycerol 3-phosphate -> ACP + 1,2-ditetradecanoyl-sn-glycerol 3-phosphate  (cytosol)
   Genes: CLSA_RS21455 and CLSA_RS19485 and CLSA_RS12645

30. CDP-diacylglycerol synthetase (n-C14:0), EC 2.7.7.41
   CTP + 1,2-ditetradecanoyl-sn-glycerol 3-phosphate <-> PPi + H+ + CDP-1,2-ditetradecanoylglycerol  (cytosol)
   Genes: CLSA_RS06920

31. Phosphatidylserine syntase (n-C14:0), EC 2.7.8.8
   L-Serine + CDP-1,2-ditetradecanoylglycerol -> CMP + 2 H+ + phosphatidylserine ditetradecanoyl  (cytosol)
   Genes: pssA

32. Phosphatidylserine decarboxylase (n-C14:0), EC 4.1.1.65
   2 H+ + phosphatidylserine ditetradecanoyl <-> CO2 + phosphatidylethanolamine ditetradecanoyl  (cytosol)
   Genes: CLSA_RS12205 and CLSA_RS00160

33. Phosphatidylglycerol synthase (n-C14:0), EC 2.7.8.5
   Glycerol-3-phosphate + CDP-1,2-ditetradecanoylglycerol <-> CMP + Phosphatidylglycerophosphate ditetradecanoyl  (cytosol)
   Genes: pgsA and CLSA_RS18380

34. diacylglycerol kinase (n-C14:0), EC 2.7.1.107
   ATP + 1,2-Diacyl-sn-glycerol ditetradecanoyl <-> ADP + 1,2-ditetradecanoyl-sn-glycerol 3-phosphate  (cytosol)
   Genes: CLSA_RS05350

35. Lysophospholipase L1 (2-acylglycerophosphotidate, n-C14:0) (periplasm), EC 3.1.1.5
   H2O + 1-tetradecanoyl-sn-glycerol 3-phosphate <-> H+ + Glycerol-3-phosphate + Myristic acid  (cytosol)
   Genes: CLSA_RS07935 and CLSA_RS18565

36. glycerol-3-phosphate acyltransferase (C18:1), EC 2.3.1.15
   2 H+ + Glycerol-3-phosphate + Octadecenoyl-ACP -> ACP + 1-octadec-11-enoyl-sn-glycerol 3-phosphate  (cytosol)
   Genes: plsX and plsY

37. 1-octadec-7-enoyl-sn-glycerol 3-phosphate O-acyltransferase (n-C18:1), EC 2.3.1.51
   H+ + Octadecenoyl-ACP + 1-octadec-11-enoyl-sn-glycerol 3-phosphate -> ACP + 1,2-dioctadec-11-enoyl-sn-glycerol 3-phosphate  (cytosol)
   Genes: CLSA_RS21455 and CLSA_RS19485 and CLSA_RS12645

38. diacylglycerol kinase (n-C18:1), EC 2.7.1.107
   ATP + 1,2-Diacyl-sn-glycerol dioctadec-11-enoyl <-> ADP + 1,2-dioctadec-11-enoyl-sn-glycerol 3-phosphate  (cytosol)
   Genes: CLSA_RS05350

39. CDP-diacylglycerol synthetase (n-C18:1), EC 2.7.7.41
   CTP + 1,2-dioctadec-11-enoyl-sn-glycerol 3-phosphate <-> PPi + H+ + CDP-1,2-dioctadec-11-enoylglycerol  (cytosol)
   Genes: CLSA_RS06920

40. Phosphatidylserine syntase (n-C18:1), EC 2.7.8.8
   L-Serine + CDP-1,2-dioctadec-11-enoylglycerol -> CMP + 2 H+ + phosphatidylserine dioctadec-11-enoyl  (cytosol)
   Genes: pssA

41. Phosphatidylserine decarboxylase (n-C18:1), EC 4.1.1.65
   2 H+ + phosphatidylserine dioctadec-11-enoyl <-> CO2 + phosphatidylethanolamine dioctadec-11-enoyl  (cytosol)
   Genes: CLSA_RS12205 and CLSA_RS00160

42. Phosphatidylglycerol synthase (n-C14:1), EC 2.7.8.5
   Glycerol-3-phosphate + CDP-1,2-ditetradec-7-enoylglycerol <-> CMP + Phosphatidylglycerophosphate ditetradec-7-enoyl  (cytosol)
   Genes: pgsA and CLSA_RS18380

43. Lysophospholipase L2 (2-acylglycerophosphotidate, n-C14:0), EC 3.1.1.5
   H2O + 2-tetradecanoyl-sn-glycerol 3-phosphate <-> 2 H+ + Glycerol-3-phosphate + Myristic acid  (cytosol)
   Genes: CLSA_RS07935 and CLSA_RS18565

44. glycerol-3-phosphate acyltransferase (C14:1), EC 2.3.1.15
   2 H+ + Glycerol-3-phosphate + Tetradecenoyl-ACP -> ACP + 1-tetradec-7-enoyl-sn-glycerol 3-phosphate  (cytosol)
   Genes: plsX and plsY

45. Lysophospholipase L1 (2-acylglycerophosphotidate, n-C14:1) (periplasm), EC 3.1.1.5
   H2O + 1-tetradec-7-enoyl-sn-glycerol 3-phosphate -> 2 H+ + Glycerol-3-phosphate + tetradecenoate  (cytosol)
   Genes: CLSA_RS07935 and CLSA_RS18565

46. glycerol-3-phosphate acyltransferase (C16:1), EC 2.3.1.15
   2 H+ + Glycerol-3-phosphate + Hexadecenoyl-ACP -> ACP + 1-hexadec-9-enoyl-sn-glycerol 3-phosphate  (cytosol)
   Genes: plsX and plsY

47. 1-hexadec-7-enoyl-sn-glycerol 3-phosphate O-acyltransferase (n-C16:1), EC 2.3.1.51
   H+ + Hexadecenoyl-ACP + 1-hexadec-9-enoyl-sn-glycerol 3-phosphate -> ACP + 1,2-dihexadec-9-enoyl-sn-glycerol 3-phosphate  (cytosol)
   Genes: CLSA_RS21455 and CLSA_RS19485 and CLSA_RS12645

48. CDP-diacylglycerol synthetase (n-C16:1), EC 2.7.7.41
   CTP + 1,2-dihexadec-9-enoyl-sn-glycerol 3-phosphate <-> PPi + H+ + CDP-1,2-dihexadec-9-enoylglycerol  (cytosol)
   Genes: CLSA_RS06920

49. Phosphatidylserine syntase (n-C16:1), EC 2.7.8.8
   L-Serine + CDP-1,2-dihexadec-9-enoylglycerol -> CMP + 2 H+ + phosphatidylserine dihexadec-9-enoyl  (cytosol)
   Genes: pssA

50. Phosphatidylserine decarboxylase (n-C16:1), EC 4.1.1.65
   2 H+ + phosphatidylserine dihexadec-9-enoyl <-> CO2 + phosphatidylethanolamine dihexadec-9enoyl  (cytosol)
   Genes: CLSA_RS12205 and CLSA_RS00160

51. Phosphatidylglycerol synthase (n-C16:1), EC 2.7.8.5
   Glycerol-3-phosphate + CDP-1,2-dihexadec-9-enoylglycerol <-> CMP + Phosphatidylglycerophosphate dihexadec-9-enoyl  (cytosol)
   Genes: pgsA and CLSA_RS18380

52. diacylglycerol kinase (n-C16:1), EC 2.7.1.107
   ATP + 1,2-Diacyl-sn-glycerol dihexadec-9-enoyl <-> ADP + 1,2-dihexadec-9-enoyl-sn-glycerol 3-phosphate  (cytosol)
   Genes: CLSA_RS05350

53. Lysophospholipase L1 (2-acylglycerophosphotidate, n-C16:1) (periplasm), EC 3.1.1.5
   H2O + 1-hexadec-9-enoyl-sn-glycerol 3-phosphate <-> 2 H+ + Glycerol-3-phosphate + hexadecenoate  (cytosol)
   Genes: CLSA_RS07935 and CLSA_RS18565

54. glycerol-3-phosphate acyltransferase (C16:0), EC 2.3.1.15
   2 H+ + Glycerol-3-phosphate + Palmitoyl-ACP -> ACP + 1-hexadecanoyl-sn-glycerol 3-phosphate  (cytosol)
   Genes: plsX and plsY

55. 1-hexadecanoyl-sn-glycerol 3-phosphate O-acyltransferase (n-C16:0), EC 2.3.1.51
   H+ + Palmitoyl-ACP + 1-hexadecanoyl-sn-glycerol 3-phosphate -> ACP + 1,2-dihexadecanoyl-sn-glycerol 3-phosphate  (cytosol)
   Genes: CLSA_RS21455 and CLSA_RS19485 and CLSA_RS12645

56. diacylglycerol kinase (n-C16:0), EC 2.7.1.107
   ATP + 1,2-Diacyl-sn-glycerol dihexadecanoyl <-> ADP + 1,2-dihexadecanoyl-sn-glycerol 3-phosphate  (cytosol)
   Genes: CLSA_RS05350

57. CDP-diacylglycerol synthetase (n-C16:0), EC 2.7.7.41
   CTP + 1,2-dihexadecanoyl-sn-glycerol 3-phosphate <-> PPi + H+ + CDP-1,2-dihexadecanoylglycerol  (cytosol)
   Genes: CLSA_RS06920

58. Phosphatidylserine syntase (n-C16:0), EC 2.7.8.8
   L-Serine + CDP-1,2-dihexadecanoylglycerol -> CMP + 2 H+ + phosphatidylserine dihexadecanoyl  (cytosol)
   Genes: pssA

59. Phosphatidylserine decarboxylase (n-C16:0), EC 4.1.1.65
   2 H+ + phosphatidylserine dihexadecanoyl <-> CO2 + phosphatidylethanolamine dihexadecanoyl  (cytosol)
   Genes: CLSA_RS12205 and CLSA_RS00160

60. CTP:sn-glycerol-3-phosphate cytidylyltransferase, EC 2.7.7.39
   CTP + Glycerol-3-phosphate -> PPi + CDPglycerol  (cytosol)
   KEGG R00856

61. Lysophospholipase L1 (2-acylglycerophosphoglycerol, n-C16:1) (periplasm), EC 3.1.1.5
   H2O + 1-Acyl-sn-glycero-3-phosphoglycerol hexadec-9-enoyl <-> H+ + Glycerophosphoglycerol + hexadecenoate  (cytosol)
   Genes: CLSA_RS07935 and CLSA_RS18565

62. Lysophospholipase L2 (2-acylglycerophosphoglycerol, n-C12:0), EC 3.1.1.5
   H2O + 2-Acyl-sn-glycero-3-phosphoglycerol dodecanoyl <-> H+ + ddca + Glycerophosphoglycerol  (cytosol)
   Genes: CLSA_RS07935 and CLSA_RS18565

63. Lysophospholipase L1 (2-acylglycerophosphoethanolamine, n-C12:0) (periplasm), EC 3.1.1.5
   H2O + 1-Acyl-sn-glycero-3-phosphoethanolamine dodecanoyl <-> H+ + Glycerophosphoethanolamine + ddca  (cytosol)
   Genes: CLSA_RS07935 and CLSA_RS18565

64. Lysophospholipase L2 (2-acylglycerophosphoethanolamine, n-C18:1), EC 3.1.1.5
   H2O + 2-Acyl-sn-glycero-3-phosphoethanolamine octadec-11-enoyl <-> H+ + Glycerophosphoethanolamine + octadecenoate  (cytosol)
   Genes: CLSA_RS07935 and CLSA_RS18565

65. Lysophospholipase L2 (2-acylglycerophosphoethanolamine, n-C14:0), EC 3.1.1.5
   H2O + 2-Acyl-sn-glycero-3-phosphoethanolamine tetradecanoyl <-> H+ + Glycerophosphoethanolamine + Myristic acid  (cytosol)
   Genes: CLSA_RS07935 and CLSA_RS18565

66. Lysophospholipase L2 (2-acylglycerophosphoethanolamine, n-C18:0), EC 3.1.1.5
   H2O + 2-Acyl-sn-glycero-3-phosphoethanolamine (n-C18:0) <-> H+ + Glycerophosphoethanolamine + ocdca  (cytosol)
   Genes: CLSA_RS07935 and CLSA_RS18565

67. Lysophospholipase L1 (2-acylglycerophosphoethanolamine, n-C14:0) (periplasm), EC 3.1.1.5
   H2O + 1-Acyl-sn-glycero-3-phosphoethanolamine tetradecanoyl <-> H+ + Glycerophosphoethanolamine + Myristic acid  (cytosol)
   Genes: CLSA_RS07935 and CLSA_RS18565

68. Lysophospholipase L1 (2-acylglycerophosphoethanolamine, n-C16:0) (periplasm), EC 3.1.1.5
   H2O + 1-Acyl-sn-glycero-3-phosphoethanolamine hexadecanoyl <-> H+ + Palmitate + Glycerophosphoethanolamine  (cytosol)
   Genes: CLSA_RS07935 and CLSA_RS18565

69. Lysophospholipase L1 (2-acylglycerophosphoglycerol, n-C16:0) (periplasm), EC 3.1.1.5
   H2O + 1-Acyl-sn-glycero-3-phosphoglycerol hexadecanoyl <-> H+ + Palmitate + Glycerophosphoglycerol  (cytosol)
   Genes: CLSA_RS07935 and CLSA_RS18565

70. Lysophospholipase L2 (2-acylglycerophosphoglycerol, n-C16:0), EC 3.1.1.5
   H2O + 2-Acyl-sn-glycero-3-phosphoglycerol hexadecanoyl <-> H+ + Palmitate + Glycerophosphoglycerol  (cytosol)
   Genes: CLSA_RS07935 and CLSA_RS18565

71. Lysophospholipase L1 (2-acylglycerophosphoglycerol, n-C18:0) (periplasm), EC 3.1.1.5
   H2O + 1-Acyl-sn-glycero-3-phosphoglycerol octadecanoyl <-> H+ + ocdca + Glycerophosphoglycerol  (cytosol)
   Genes: CLSA_RS07935 and CLSA_RS18565

72. Lysophospholipase L2 (2-acylglycerophosphoglycerol, n-C18:0), EC 3.1.1.5
   H2O + 2-Acyl-sn-glycero-3-phosphoglycerol octadecanoyl <-> H+ + ocdca + Glycerophosphoglycerol  (cytosol)
   Genes: CLSA_RS07935 and CLSA_RS18565

73. Lysophospholipase L1 (2-acylglycerophosphoglycerol, n-C14:1) (periplasm), EC 3.1.1.5
   H2O + 1-Acyl-sn-glycero-3-phosphoglycerol tetradec-7-enoyl <-> H+ + Glycerophosphoglycerol + tetradecenoate  (cytosol)
   Genes: CLSA_RS07935 and CLSA_RS18565

74. Lysophospholipase L2 (2-acylglycerophosphoglycerol, n-C14:0), EC 3.1.1.5
   H2O + 2-Acyl-sn-glycero-3-phosphoglycerol tetradecanoyl <-> H+ + Glycerophosphoglycerol + Myristic acid  (cytosol)
   Genes: CLSA_RS07935 and CLSA_RS18565

75. Lysophospholipase L2 (2-acylglycerophosphoglycerol, n-C18:1), EC 3.1.1.5
   H2O + 2-Acyl-sn-glycero-3-phosphoglycerol octadec-11-enoyl <-> H+ + Glycerophosphoglycerol + octadecenoate  (cytosol)
   Genes: CLSA_RS07935 and CLSA_RS18565

76. Lysophospholipase L1 (2-acylglycerophosphoglycerol, n-C12:0) (periplasm), EC 3.1.1.5
   H2O + 1-Acyl-sn-glycero-3-phosphoglycerol dodecanoyl <-> H+ + ddca + Glycerophosphoglycerol  (cytosol)
   Genes: CLSA_RS07935 and CLSA_RS18565

77. Lysophospholipase L1 (2-acylglycerophosphoglycerol, n-C14:0) (periplasm), EC 3.1.1.5
   H2O + 1-Acyl-sn-glycero-3-phosphoglycerol tetradecanoyl <-> H+ + Glycerophosphoglycerol + Myristic acid  (cytosol)
   Genes: CLSA_RS07935 and CLSA_RS18565

78. Lysophospholipase L1 (2-acylglycerophosphoglycerol, n-C18:1) (periplasm), EC 3.1.1.5
   H2O + 1-Acyl-sn-glycero-3-phosphoglycerol octadec-11-enoyl <-> H+ + Glycerophosphoglycerol + octadecenoate  (cytosol)
   Genes: CLSA_RS07935 and CLSA_RS18565

79. Lysophospholipase L2 (2-acylglycerophosphoglycerol, n-C16:1), EC 3.1.1.5
   H2O + 2-Acyl-sn-glycero-3-phosphoglycerol hexadec-9-enoyl <-> H+ + Glycerophosphoglycerol + hexadecenoate  (cytosol)
   Genes: CLSA_RS07935 and CLSA_RS18565

80. Lysophospholipase L2 (2-acylglycerophosphoethanolamine, n-C16:1), EC 3.1.1.5
   H2O + 2-Acyl-sn-glycero-3-phosphoethanolamine hexadec-9-enoyl <-> H+ + Glycerophosphoethanolamine + hexadecenoate  (cytosol)
   Genes: CLSA_RS07935 and CLSA_RS18565

81. Lysophospholipase L1 (2-acylglycerophosphoethanolamine, n-C14:1) (periplasm), EC 3.1.1.5
   H2O + 1-Acyl-sn-glycero-3-phosphoethanolamine tetradec-7-enoyl <-> H+ + Glycerophosphoethanolamine + tetradecenoate  (cytosol)
   Genes: CLSA_RS07935 and CLSA_RS18565

82. 1-tetradec-7-enoyl-sn-glycerol 3-phosphate O-acyltransferase (n-C14:1), EC 2.3.1.51
   H+ + Tetradecenoyl-ACP + 1-tetradec-7-enoyl-sn-glycerol 3-phosphate -> ACP + 1,2-ditetradec-7-enoyl-sn-glycerol 3-phosphate  (cytosol)
   Genes: CLSA_RS21455 and CLSA_RS19485 and CLSA_RS12645

83. diacylglycerol kinase (n-C14:1), EC 2.7.1.107
   ATP + 1,2-Diacyl-sn-glycerol ditetradec-7-enoyl <-> ADP + 1,2-ditetradec-7-enoyl-sn-glycerol 3-phosphate  (cytosol)
   Genes: CLSA_RS05350

84. CDP-diacylglycerol synthetase (n-C14:1), EC 2.7.7.41
   CTP + 1,2-ditetradec-7-enoyl-sn-glycerol 3-phosphate <-> PPi + H+ + CDP-1,2-ditetradec-7-enoylglycerol  (cytosol)
   Genes: CLSA_RS06920

85. Phosphatidylserine syntase (n-C14:1), EC 2.7.8.8
   L-Serine + CDP-1,2-ditetradec-7-enoylglycerol -> CMP + 2 H+ + phosphatidylserine ditetradec-7-enoyl  (cytosol)
   Genes: pssA

86. Phosphatidylserine decarboxylase (n-C14:1), EC 4.1.1.65
   2 H+ + phosphatidylserine ditetradec-7-enoyl <-> CO2 + phosphatidylethanolamine ditetradec-7-enoyl  (cytosol)
   Genes: CLSA_RS12205 and CLSA_RS00160

87. 1-octadecanoyl-sn-glycerol 3-phosphate O-acyltransferase (n-C18:0), EC 2.3.1.51
   2 H+ + Octadecanoyl-ACP + 1-octadecanoyl-sn-glycerol 3-phosphate -> ACP + 1,2-dioctadecanoyl-sn-glycerol 3-phosphate  (cytosol)
   Genes: CLSA_RS21455 and CLSA_RS19485 and CLSA_RS12645

88. CDP-diacylglycerol synthetase (n-C18:0), EC 2.7.7.41
   CTP + 1,2-dioctadecanoyl-sn-glycerol 3-phosphate <-> PPi + H+ + CDP-1,2-dioctadecanoylglycerol  (cytosol)
   Genes: CLSA_RS06920

89. Phosphatidylserine syntase (n-C18:0), EC 2.7.8.8
   L-Serine + CDP-1,2-dioctadecanoylglycerol -> CMP + 2 H+ + phosphatidylserine dioctadecanoyl  (cytosol)
   Genes: pssA

90. Phosphatidylserine decarboxylase (n-C18:0), EC 4.1.1.65
   2 H+ + phosphatidylserine dioctadecanoyl <-> CO2 + phosphatidylethanolamine dioctadecanoyl  (cytosol)
   Genes: CLSA_RS12205 and CLSA_RS00160

91. diacylglycerol kinase (n-C18:0), EC 2.7.1.107
   ATP + 1,2-Diacyl-sn-glycerol dioctadecanoyl <-> ADP + 1,2-dioctadecanoyl-sn-glycerol 3-phosphate  (cytosol)
   Genes: CLSA_RS05350

92. ethanolamine ammonia-lyase (acetaldehyde-forming), EC 4.3.1.7
   Aminoethanol -> NH3 + Acetaldehyde  (cytosol)
   Genes: CLSA_RS18395 or eutC
   KEGG R00749

93. Lysophospholipase L2 (2-acylglycerophosphoglycerol, n-C14:1), EC 3.1.1.5
   H2O + 2-Acyl-sn-glycero-3-phosphoglycerol tetradec-7-enoyl -> H+ + Glycerophosphoglycerol + tetradecenoate  (cytosol)
   Genes: CLSA_RS07935 and CLSA_RS18565

94. Lysophospholipase L2 (2-acylglycerophosphoethanolamine, n-C14:1), EC 3.1.1.5
   H2O + 2-Acyl-sn-glycero-3-phosphoethanolamine tetradec-7-enoyl -> H+ + Glycerophosphoethanolamine + tetradecenoate  (cytosol)
   Genes: CLSA_RS07935 and CLSA_RS18565

95. Lysophospholipase L1 (2-acylglycerophosphoethanolamine, n-C18:0) (periplasm), EC 3.1.1.5
   H2O + H+ + L-2-Lysophosphatidylethanolamine -> Glycerophosphoethanolamine + ocdca  (cytosol)
   Genes: CLSA_RS07935 and CLSA_RS18565

96. Lysophospholipase L2 (2-acylglycerophosphotidate, n-C14:1), EC 3.1.1.5
   H2O + 2-tetradec-7-enoyl-sn-glycerol 3-phosphate -> 2 H+ + Glycerol-3-phosphate + tetradecenoate  (cytosol)
   Genes: CLSA_RS07935 and CLSA_RS18565

Genes: CLSA_RS07935, CLSA_RS18565, CLSA_RS21455, CLSA_RS19485, CLSA_RS12645, CLSA_RS18395, eutC, CLSA_RS05350, CLSA_RS06920, pssA, CLSA_RS12205, CLSA_RS00160, CLSA_RS08810, CLSA_RS06625, plsX, plsY, pgsA, CLSA_RS18380

Subsystem: Glycerophospholipid metabolism